consensus_com (YunliEricHsieh/IMIC): Reactions with no subsystem (part 59 of 167)
Organism: an organism or community that the file does not name
47517 reactions and 12005 genes.

- MNXM1 + MNXM1106786 => MNXM13 + MNXM6673 in the cytosol_6. MNXR192681_c6, encoded by HLX48_RS01530.
- H2O + MNXM1 + MNXM1099 => MNXM729302 + MNXM1178 in the cytosol_6. MNXR112805_c6, encoded by HLX48_RS13005.
- MNXM1 + MNXM729302 + MNXM2481 => H2O + MNXM1092486 in the cytosol_6. MNXR116182_c6_r, no gene assigned.
- H2O + MNXM1092486 => MNXM1 + MNXM729302 + MNXM2481 in the cytosol_6. MNXR116182_c6, no gene assigned.
- MNXM1 + MNXM91071 => MNXM13 + MNXM6748 in the cytosol_6. MNXR100560_c6, encoded by HLX48_RS01530.
- MNXM1 + MNXM738702 + MNXM727389 => MNXM5 + MNXM7517 in the cytosol_6. MNXR145766_c6, encoded by HLX48_RS05520.
- MNXM5 + MNXM733306 => MNXM1 + MNXM738702 + MNXM728599 in the cytosol_6. MNXR152659_c6, encoded by HLX48_RS00875 or HLX48_RS02405 or HLX48_RS04335 or HLX48_RS05570 or HLX48_RS00380.
- H2O + MNXM1 + MNXM1104781 => MNXM1105905 in the cytosol_6. MNXR189353_c6, encoded by HLX48_RS02415 and HLX48_RS05685.
- H2O + MNXM1105905 => 2 MNXM1 + MNXM727276 + MNXM1105919 in the cytosol_6. MNXR148109_c6, encoded by HLX48_RS04320.
- MNXM8 + MNXM1105919 => MNXM1 + MNXM10 + MNXM305 in the cytosol_6. MNXR145204_c6, encoded by HLX48_RS04315.
- MNXM1 + MNXM10 + MNXM731056 => MNXM8 + MNXM731248 in the cytosol_6. MNXR145064_c6_r, no gene assigned.
- MNXM8 + MNXM1091799 => MNXM1 + MNXM10 + MNXM1091888 in the cytosol_6. MNXR158015_c6, encoded by HLX48_RS00950 or HLX48_RS05685.
- MNXM727276 + MNXM1091888 => MNXM1104266 + MNXM2290 in the cytosol_6. MNXR159059_c6, encoded by HLX48_RS05680.
- MNXM1104266 + MNXM1106061 => MNXM727276 + MNXM739237 in the cytosol_6. MNXR111536_c6, encoded by HLX48_RS00935 or HLX48_RS05240 or HLX48_RS05680 or HLX48_RS08870 or HLX48_RS11690 or HLX48_RS12455.
- MNXM3 + MNXM727276 + MNXM1092448 => MNXM11 + MNXM728294 + MNXM1092449 in the cytosol_6. MNXR154396_c6, encoded by HLX48_RS00875.
- H2O + MNXM1092449 => MNXM1 + MNXM727276 + MNXM1092448 in the cytosol_6. MNXR162556_c6, encoded by HLX48_RS12020.
- H2O + 2 MNXM1 + MNXM7058 => MNXM729302 + MNXM13 + MNXM726453 in the cytosol_6. MNXR152890_c6, encoded by HLX48_RS00265.
- MNXM729302 + MNXM331 => 2 H2O + MNXM1 + MNXM6272 in the cytosol_6. MNXR173257_c6_r, encoded by HLX48_RS04365.
- H2O + MNXM1 + MNXM734337 => MNXM741173 + MNXM726749 in the cytosol_6. MNXR148456_c6, encoded by HLX48_RS02645.
- H2O + MNXM726749 => MNXM1 + MNXM29 + MNXM726965 in the cytosol_6. MNXR149049_c6, encoded by HLX48_RS11205.
- 2 MNXM1 + 2 MNXM738702 + MNXM617 => 2 MNXM5 + MNXM1103936 in the cytosol_6. MNXR188902_c6, encoded by HLX48_RS10110.
- MNXM1103936 + MNXM1940 => MNXM29 + MNXM1108550 in the cytosol_6. MNXR107697_c6_r, no gene assigned.
- MNXM29 + MNXM1108550 => MNXM1103936 + MNXM1940 in the cytosol_6. MNXR107697_c6, no gene assigned.
- MNXM1 + MNXM1103936 + MNXM257 + MNXM1105928 => MNXM234 + MNXM1107623 + MNXM1102150 in the cytosol_6. MNXR191201_c6_r, encoded by HLX48_RS07760.
- MNXM735438 + MNXM1107623 + MNXM218 => 6 MNXM1 + MNXM75 + MNXM1105927 + MNXM107 in the cytosol_6. MNXR159783_c6, encoded by HLX48_RS03355.
- 2 MNXM1 + MNXM107 + MNXM731962 => H2O + MNXM731953 + MNXM1107903 in the cytosol_6. rxn90093_c6, encoded by HLX48_RS02915.
- MNXM738702 + 2 MNXM735438 + 2 MNXM1107903 => MNXM1 + MNXM5 + 2 MNXM732398 in the cytosol_6. MNXR192004_c6, encoded by HLX48_RS02885.
- MNXM1 + MNXM738702 + MNXM1104685 => MNXM5 + MNXM4928 in the cytosol_6. MNXR188798_c6, encoded by HLX48_RS05685 and HLX48_RS08515.
- MNXM5 + MNXM4928 => MNXM1 + MNXM738702 + MNXM1104685 in the cytosol_6. MNXR188798_c6_r, encoded by HLX48_RS05685 and HLX48_RS08515.
- MNXM1 + MNXM738702 + MNXM1104695 => MNXM5 + MNXM4926 in the cytosol_6. MNXR188800_c6, encoded by HLX48_RS05685 and HLX48_RS08515.
- MNXM5 + MNXM4926 => MNXM1 + MNXM738702 + MNXM1104695 in the cytosol_6. MNXR188800_c6_r, encoded by HLX48_RS05685 and HLX48_RS08515.
- MNXM1 + MNXM738702 + MNXM1103776 => MNXM5 + MNXM162724 in the cytosol_6. MNXR188802_c6, encoded by HLX48_RS05685 and HLX48_RS08515.
- MNXM5 + MNXM162724 => MNXM1 + MNXM738702 + MNXM1103776 in the cytosol_6. MNXR188802_c6_r, encoded by HLX48_RS05685 and HLX48_RS08515.
- MNXM1 + MNXM738702 + MNXM1104699 => MNXM5 + MNXM4929 in the cytosol_6. MNXR188804_c6, encoded by HLX48_RS05685 and HLX48_RS08515.
- MNXM5 + MNXM4929 => MNXM1 + MNXM738702 + MNXM1104699 in the cytosol_6. MNXR188804_c6_r, encoded by HLX48_RS05685 and HLX48_RS08515.
- 12 MNXM1 + 8 MNXM738702 + 4 MNXM731940 + MNXM8756 => 4 H2O + 8 MNXM5 + 4 MNXM13 + 4 MNXM740696 + MNXM8748 in the cytosol_6. MNXR137622_c6, encoded by HLX48_RS00390 or HLX48_RS13175.
- MNXM5 + MNXM725897 => MNXM1 + MNXM738702 + MNXM728611 in the cytosol_6. MNXR152680_c6, encoded by HLX48_RS00875 or HLX48_RS02405 or HLX48_RS04335 or HLX48_RS05570 or HLX48_RS00380.
- 12 MNXM1 + 8 MNXM738702 + 4 MNXM731940 + MNXM7450 => 4 H2O + 8 MNXM5 + 4 MNXM13 + 4 MNXM740696 + MNXM8750 in the cytosol_6. MNXR137623_c6, encoded by HLX48_RS00390 or HLX48_RS13175.
- MNXM5 + MNXM728567 => MNXM1 + MNXM738702 + MNXM728615 in the cytosol_6. MNXR152663_c6, encoded by HLX48_RS00875 or HLX48_RS02405 or HLX48_RS04335 or HLX48_RS05570 or HLX48_RS00380.
- 15 MNXM1 + 10 MNXM738702 + 5 MNXM731940 + MNXM8603 => 5 H2O + 10 MNXM5 + 5 MNXM13 + 5 MNXM740696 + MNXM8998 in the cytosol_6. MNXR137624_c6, encoded by HLX48_RS00390 or HLX48_RS13175.
- MNXM5 + MNXM731619 => MNXM1 + MNXM738702 + MNXM1105946 in the cytosol_6. MNXR147413_c6, encoded by HLX48_RS05685 and HLX48_RS08515.
- MNXM1 + MNXM10 + MNXM1105946 => MNXM8 + MNXM729189 in the cytosol_6. MNXR145167_c6_r, encoded by HLX48_RS02410 and HLX48_RS05685.
- MNXM8 + MNXM729189 => MNXM1 + MNXM10 + MNXM1105946 in the cytosol_6. MNXR145167_c6, encoded by HLX48_RS02410 and HLX48_RS05685.
- MNXM1 + MNXM10 + MNXM1104585 => MNXM8 + MNXM1104693 in the cytosol_6. MNXR188214_c6_r, encoded by HLX48_RS14270.
- MNXM8 + MNXM1091845 => MNXM1 + MNXM10 + MNXM1091917 in the cytosol_6. MNXR158016_c6, encoded by HLX48_RS00950 or HLX48_RS05685.
- MNXM727276 + MNXM1091917 => MNXM1104266 + MNXM1092827 in the cytosol_6. MNXR159060_c6, encoded by HLX48_RS05680.
- MNXM1 + MNXM1104266 + MNXM733230 => MNXM26 + MNXM3159 in the cytosol_6. MNXR116529_c6, encoded by HLX48_RS09855.
- MNXM26 + MNXM725881 => MNXM1 + MNXM1104266 + MNXM733969 in the cytosol_6. MNXR108502_c6_r, encoded by HLX48_RS09855.
- MNXM1 + MNXM1104266 + MNXM733231 => MNXM26 + MNXM3159 in the cytosol_6. MNXR173359_c6, encoded by HLX48_RS09855.
- MNXM26 + MNXM3159 => MNXM1 + MNXM1104266 + MNXM1101251 in the cytosol_6. MNXR108580_c6_r, encoded by HLX48_RS09855.
- MNXM8 + MNXM1101251 => MNXM1 + MNXM10 + MNXM20 in the cytosol_6. MNXR111769_c6, encoded by HLX48_RS04445.
- MNXM1 + MNXM10 + MNXM1093274 => MNXM8 + MNXM490899 + MNXM909 in the cytosol_6. MNXR101009_c6_r, encoded by HLX48_RS03805.
- MNXM310 + MNXM490899 => MNXM1093274 in the cytosol_6. MNXR100355_c6, encoded by HLX48_RS03300 or HLX48_RS10415.
- 2 MNXM490899 + MNXM732925 => MNXM1 + MNXM738068 + MNXM726339 + MNXM729383 in the cytosol_6. MNXR146396_c6, no gene assigned.
- 15 MNXM1 + 10 MNXM738702 + 5 MNXM731940 + MNXM8756 => 5 H2O + 10 MNXM5 + 5 MNXM13 + 5 MNXM740696 + MNXM8752 in the cytosol_6. MNXR137626_c6, encoded by HLX48_RS00390 or HLX48_RS13175.
- MNXM5 + MNXM740827 => MNXM1 + MNXM738702 + MNXM733553 in the cytosol_6. MNXR147860_c6, encoded by HLX48_RS02275.
- 18 MNXM1 + 12 MNXM738702 + 6 MNXM731940 + MNXM8603 => 6 H2O + 12 MNXM5 + 6 MNXM13 + 6 MNXM740696 + MNXM8708 in the cytosol_6. MNXR137628_c6, encoded by HLX48_RS00390 or HLX48_RS13175.
- H2O + MNXM5 + MNXM2483 => 2 MNXM1 + MNXM738702 + MNXM737 in the cytosol_6. MNXR111261_c6, encoded by HLX48_RS04070.
- 3 MNXM1 + MNXM2588 => MNXM5657 in the cytosol_6. MNXR112360_c6, encoded by HLX48_RS09855.
- MNXM5657 => 3 MNXM1 + MNXM2588 in the cytosol_6. MNXR112360_c6_r, encoded by HLX48_RS09855.
- MNXM1 + MNXM738702 + MNXM735438 + MNXM726122 => H2O + MNXM5 + MNXM1103693 in the cytosol_6. MNXR189763_c6, encoded by HLX48_RS02900.
- 2 MNXM1 + 2 MNXM738702 + 2 MNXM735438 + MNXM1103693 => 3 H2O + 2 MNXM5 + MNXM725963 in the cytosol_6. MNXR112236_c6, encoded by HLX48_RS02900.
- H2O + MNXM5 + MNXM2968 => 2 MNXM1 + MNXM738702 + MNXM5656 in the cytosol_6. MNXR111838_c6, encoded by HLX48_RS01130 or HLX48_RS01630 or HLX48_RS01780 or HLX48_RS04010 or HLX48_RS04220 or HLX48_RS04615 or HLX48_RS04805 or HLX48_RS08190 or HLX48_RS08755.
- MNXM1 + MNXM738702 + MNXM726449 => MNXM5 + MNXM734600 in the cytosol_6. MNXR149752_c6, encoded by HLX48_RS06795.
- MNXM5 + MNXM738759 => MNXM1 + MNXM738702 + MNXM2593 in the cytosol_6. MNXR112467_c6, encoded by HLX48_RS11005.
- MNXM1 + MNXM738702 + MNXM163690 => MNXM5 + MNXM730973 in the cytosol_6. MNXR112445_c6, encoded by HLX48_RS06795.
- MNXM5 + MNXM3963 => MNXM738702 + MNXM13 + MNXM20 in the cytosol_6. MNXR173084_c6, encoded by HLX48_RS07995 or HLX48_RS08000.
- MNXM20 + MNXM728337 => MNXM741173 + MNXM1103447 in the cytosol_6. MNXR190730_c6, encoded by HLX48_RS06020 or HLX48_RS11210.
- MNXM741173 + MNXM1103447 => MNXM20 + MNXM728337 in the cytosol_6. MNXR190730_c6_r, encoded by HLX48_RS06020 or HLX48_RS11210.
- MNXM20 + MNXM729177 => MNXM741173 + MNXM1563 in the cytosol_6. MNXR104301_c6, encoded by HLX48_RS08610 or HLX48_RS13100 or HLX48_RS13680.
- MNXM741173 + MNXM541 => MNXM20 + MNXM1094062 in the cytosol_6. MNXR162393_c6, encoded by HLX48_RS03145.
- H2O + MNXM1094062 => MNXM9 + MNXM737787 in the cytosol_6. MNXR162386_c6, encoded by HLX48_RS01500 or HLX48_RS07730 or HLX48_RS13605.
- MNXM737787 + MNXM4507 => MNXM1 + MNXM1103302 + MNXM7659 in the cytosol_6. MNXR103266_c6, encoded by HLX48_RS12730.
- MNXM1103302 + MNXM11358 => MNXM66 + MNXM8377 in the cytosol_6. MNXR136256_c6_r, encoded by HLX48_RS13985.
- MNXM66 + MNXM12236 => MNXM77 + MNXM12233 in the cytosol_6. MNXR99879_c6, encoded by HLX48_RS00155.
- MNXM77 + MNXM599 => 2 H2O + MNXM9 + MNXM555 in the cytosol_6. MNXR103400_c6, encoded by HLX48_RS03545.
- MNXM9 + MNXM1365 => MNXM73 + MNXM1265 in the cytosol_6. MNXR103226_c6_r, no gene assigned.
- MNXM73 + MNXM1265 => MNXM9 + MNXM1365 in the cytosol_6. MNXR103226_c6, no gene assigned.
- MNXM1365 => MNXM9 + MNXM337 in the cytosol_6. MNXR96709_c6, encoded by HLX48_RS05880.
- MNXM337 + MNXM37 => MNXM1 + MNXM741173 + MNXM23 + MNXM188 in the cytosol_6. MNXR95843_c6, encoded by HLX48_RS05785 or (HLX48_RS05785 and HLX48_RS05790).
- MNXM3 + MNXM727276 + MNXM188 => MNXM11 + MNXM728294 + MNXM1182 in the cytosol_6. MNXR106771_c6, encoded by HLX48_RS00945.
- MNXM728294 + MNXM1104266 => MNXM727276 + MNXM1092501 in the cytosol_6. MNXR154162_c6_r, encoded by HLX48_RS12895.
- MNXM3 + MNXM727276 + MNXM1092453 => MNXM11 + MNXM728294 + MNXM1092454 in the cytosol_6. MNXR154397_c6, encoded by HLX48_RS00875.
- H2O + MNXM1092454 => MNXM1 + MNXM727276 + MNXM1092453 in the cytosol_6. MNXR162557_c6, encoded by HLX48_RS12020.
- 2 MNXM1 + 2 MNXM738702 + 2 MNXM735438 + MNXM1103706 => 3 H2O + 2 MNXM5 + MNXM39206 in the cytosol_6. MNXR112235_c6, encoded by HLX48_RS02900.
- MNXM5 + MNXM1105855 => MNXM1 + MNXM738702 + MNXM1104491 in the cytosol_6. MNXR192435_c6, encoded by HLX48_RS10725.
- MNXM1 + MNXM738702 + MNXM1104491 => MNXM5 + MNXM1105855 in the cytosol_6. MNXR192435_c6_r, encoded by HLX48_RS10725.
- MNXM1105855 => MNXM1107898 in the cytosol_6. MNXR145972_c6, encoded by HLX48_RS04125.
- MNXM1107898 => MNXM1105857 in the cytosol_6. MNXR191977_c6_r, no gene assigned.
- MNXM1105857 => MNXM1107898 in the cytosol_6. MNXR191977_c6, no gene assigned.
- MNXM1107898 => MNXM1105858 in the cytosol_6. MNXR191975_c6_r, encoded by HLX48_RS01480 or HLX48_RS04125.
- MNXM5 + MNXM1105858 => MNXM1 + MNXM738702 + MNXM1104491 in the cytosol_6. MNXR192434_c6, encoded by HLX48_RS10725.
- MNXM1 + MNXM738702 + MNXM164167 => MNXM5 + MNXM163216 in the cytosol_6. MNXR112449_c6, encoded by HLX48_RS06795.
- MNXM5 + MNXM163216 => MNXM1 + MNXM738702 + MNXM164167 in the cytosol_6. MNXR112449_c6_r, encoded by HLX48_RS06795.
- H2O + MNXM1 + MNXM735438 + MNXM741299 => MNXM732620 + MNXM4617 in the cytosol_6. MNXR106371_c6, encoded by HLX48_RS07420 and HLX48_RS07425.
- 2 MNXM732620 + MNXM548 => 2 H2O + MNXM729302 + 0.5 MNXM735438 + MNXM311 in the cytosol_6. MNXR103365_c6, encoded by HLX48_RS07900.
- MNXM729302 + MNXM1105731 => 2 H2O + MNXM1 + MNXM5613 in the cytosol_6. MNXR173339_c6_r, encoded by HLX48_RS04365.
- MNXM1 + MNXM738702 + MNXM112 => MNXM5 + MNXM1233 in the cytosol_6. MNXR173151_c6, encoded by HLX48_RS02275.
- MNXM5 + MNXM1233 => MNXM1 + MNXM738702 + MNXM112 in the cytosol_6. MNXR173151_c6_r, encoded by HLX48_RS02275.
- MNXM1 + MNXM738702 + MNXM1108175 => MNXM5 + MNXM1233 in the cytosol_6. MNXR191940_c6, encoded by HLX48_RS02275.
- MNXM5 + MNXM1233 => MNXM1 + MNXM738702 + MNXM1108175 in the cytosol_6. MNXR191940_c6_r, encoded by HLX48_RS02275.
- 2 H2O + MNXM1 + MNXM6272 => MNXM729302 + MNXM331 in the cytosol_6. MNXR173257_c6, encoded by HLX48_RS04365.
- MNXM3 + MNXM331 + MNXM732162 => MNXM1 + MNXM40333 + MNXM9 + MNXM741611 in the cytosol_6. MNXR146662_c6, encoded by HLX48_RS04945.
- 2 H2O + MNXM1 + MNXM5613 => MNXM729302 + MNXM1105731 in the cytosol_6. MNXR173339_c6, encoded by HLX48_RS04365.
- MNXM1105731 + MNXM737825 => H2O + MNXM88338 in the cytosol_6. MNXR152193_c6, encoded by HLX48_RS04925 or HLX48_RS13895.
- H2O + MNXM88338 => MNXM1104679 + MNXM88341 in the cytosol_6. MNXR189592_c6, encoded by HLX48_RS11615.
- MNXM3 + MNXM1104679 + MNXM739165 => MNXM1 + MNXM40333 + MNXM9 + MNXM740296 in the cytosol_6. MNXR151761_c6, encoded by HLX48_RS04935.
- H2O + 2 MNXM1 + MNXM1015 => MNXM729302 + MNXM13 + MNXM162802 in the cytosol_6. MNXR109033_c6, encoded by HLX48_RS00265.
- MNXM1 + MNXM729302 + MNXM10 + MNXM1103447 => H2O + MNXM8 + MNXM728337 in the cytosol_6. MNXR189125_c6_r, encoded by HLX48_RS08310.
- MNXM3 + MNXM728337 + MNXM90879 => MNXM1 + MNXM11 + MNXM728294 + MNXM741226 in the cytosol_6. MNXR145295_c6, encoded by HLX48_RS10600 or HLX48_RS11220.
- H2O + 2 MNXM1 + MNXM1015 => MNXM729302 + MNXM13 + MNXM732376 in the cytosol_6. MNXR173403_c6, encoded by HLX48_RS00265.
- MNXM1 + MNXM729302 + MNXM10 + MNXM404 => H2O + MNXM8 + MNXM1106761 in the cytosol_6. MNXR191144_c6_r, encoded by HLX48_RS08310.
- MNXM3 + MNXM1106761 + MNXM90880 => MNXM1 + MNXM11 + MNXM728294 + MNXM739507 in the cytosol_6. MNXR145432_c6, encoded by HLX48_RS00825 and HLX48_RS00825 and HLX48_RS10600.
- MNXM1 + MNXM738783 => MNXM13 + MNXM1106156 in the cytosol_6. MNXR123164_c6, encoded by HLX48_RS00390 or HLX48_RS05575 and HLX48_RS01375 and HLX48_RS02190.
- 2 MNXM1 + 2 MNXM738702 + MNXM19347 => 2 H2O + 2 MNXM5 + MNXM1093360 in the cytosol_6. MNXR112800_c6, encoded by HLX48_RS11570.
- MNXM5 + MNXM737068 => MNXM1 + MNXM738702 + MNXM146363 in the cytosol_6. MNXR173194_c6, encoded by HLX48_RS02275.
- MNXM1 + MNXM738702 + MNXM146363 => MNXM5 + MNXM737068 in the cytosol_6. MNXR173194_c6_r, encoded by HLX48_RS02275.
- MNXM5 + MNXM737068 => MNXM1 + MNXM738702 + MNXM5071 in the cytosol_6. MNXR173195_c6, encoded by HLX48_RS02275.
- MNXM1 + MNXM738702 + MNXM1227 => MNXM5 + cpd90018 in the cytosol_6. MNXR191498_c6, encoded by HLX48_RS09380.
- MNXM5 + MNXM740330 => MNXM1 + MNXM738702 + MNXM730690 in the cytosol_6. MNXR173234_c6, encoded by HLX48_RS02275.
- 2 MNXM1 + 2 MNXM169 + MNXM1168 => H2O + 2 MNXM178 + MNXM606 in the cytosol_6. MNXR177766_c6, encoded by HLX48_RS11100.
- H2O + MNXM606 + MNXM1105930 => 2 MNXM1 + MNXM1168 + MNXM1107626 in the cytosol_6. MNXR192291_c6, encoded by HLX48_RS11100.
- 2 MNXM1 + MNXM1168 + MNXM1107626 => H2O + MNXM606 + MNXM1105930 in the cytosol_6. MNXR192291_c6_r, encoded by HLX48_RS11100.
- MNXM1168 + MNXM727373 => H2O + MNXM606 + MNXM727363 in the cytosol_6. MNXR145182_c6, encoded by HLX48_RS11100.
- 2 MNXM490899 + MNXM727363 => MNXM729383 + MNXM727373 in the cytosol_6. MNXR145133_c6_r, no gene assigned.
- MNXM5 + MNXM727373 => MNXM1 + MNXM738702 + MNXM727363 in the cytosol_6. MNXR108523_c6, encoded by HLX48_RS01165.
- MNXM1 + MNXM731940 => MNXM13 + MNXM727677 in the cytosol_6. MNXR145493_c6, encoded by HLX48_RS00390 or HLX48_RS13175.
- MNXM727276 + MNXM727677 => MNXM1104266 + MNXM740696 in the cytosol_6. MNXR152849_c6_r, encoded by HLX48_RS00875 or HLX48_RS02405 or HLX48_RS04335 or HLX48_RS05570 or HLX48_RS13270.
- MNXM1104266 + MNXM353 => MNXM727276 + MNXM739517 in the cytosol_6. MNXR145261_c6, encoded by HLX48_RS09470.
- MNXM3 + MNXM727276 + MNXM1092451 => MNXM11 + MNXM728294 + MNXM1092452 in the cytosol_6. MNXR154398_c6, encoded by HLX48_RS00875.
- H2O + MNXM1092452 => MNXM1 + MNXM727276 + MNXM1092451 in the cytosol_6. MNXR162559_c6, encoded by HLX48_RS12020.
- MNXM1 + MNXM83 + MNXM1102546 => MNXM11 + MNXM7283 in the cytosol_6. MNXR112247_c6, encoded by HLX48_RS13225.
- MNXM83 + MNXM7283 => MNXM1 + MNXM11 + MNXM7286 in the cytosol_6. MNXR112248_c6, encoded by HLX48_RS13225.
- MNXM1 + MNXM738702 + MNXM17203 => MNXM5 + MNXM8527 in the cytosol_6. MNXR182036_c6, encoded by HLX48_RS05520.
- MNXM5 + MNXM740330 => MNXM1 + MNXM738702 + MNXM735718 in the cytosol_6. MNXR173235_c6, encoded by HLX48_RS02275.
- MNXM1 + MNXM39 => MNXM13 + MNXM1108018 in the cytosol_6. rxn90072_c6, encoded by HLX48_RS07850 and HLX48_RS13940.
- MNXM1 + MNXM735592 + MNXM10103 => MNXM1104082 + MNXM735910 in the cytosol_6. rxn90079_c6, encoded by HLX48_RS02630.
- MNXM1 + MNXM727182 + MNXM163192 => MNXM1103837 + cpd90013 in the cytosol_6. rxn90080_c6, encoded by HLX48_RS02630.
- MNXM1 + MNXM66 + MNXM1105937 => MNXM1105762 + MNXM77 in the cytosol_6. MNXR192665_c6, encoded by HLX48_RS06540 and HLX48_RS00155.
- 2 MNXM1 + MNXM1105762 + MNXM1093436 => MNXM1105936 + MNXM1093438 in the cytosol_6. MNXR154231_c6_r, encoded by HLX48_RS04815.
- H2O + MNXM1093438 => MNXM1 + MNXM727276 + MNXM12480 in the cytosol_6. MNXR157246_c6, encoded by HLX48_RS12020.
- MNXM3 + MNXM727276 + MNXM12480 => MNXM11 + MNXM728294 + MNXM1093438 in the cytosol_6. MNXR157258_c6, encoded by HLX48_RS00875.
- MNXM728294 + MNXM1104266 => MNXM727276 + MNXM1092494 in the cytosol_6. MNXR154172_c6_r, encoded by HLX48_RS00945 or HLX48_RS03435.
- MNXM3 + MNXM727276 + MNXM1092463 => MNXM11 + MNXM728294 + MNXM1092464 in the cytosol_6. MNXR154399_c6, encoded by HLX48_RS00875.
- H2O + MNXM1092464 => MNXM1 + MNXM727276 + MNXM1092463 in the cytosol_6. MNXR162560_c6, encoded by HLX48_RS12020.
- MNXM1 + MNXM25 + MNXM1105937 => MNXM1105762 + MNXM737340 in the cytosol_6. MNXR192660_c6, encoded by HLX48_RS09080 or HLX48_RS09085.
- MNXM1105762 + MNXM1093833 => 2 MNXM1 + MNXM1105936 + MNXM1093834 in the cytosol_6. MNXR154232_c6_r, encoded by HLX48_RS00955 or HLX48_RS04815.
- MNXM1 + MNXM727276 + MNXM7607 => MNXM1104352 + MNXM740696 in the cytosol_6. MNXR134954_c6, encoded by HLX48_RS01455 and HLX48_RS00375.
- MNXM1104352 + MNXM66 => MNXM727276 + MNXM734212 in the cytosol_6. MNXR127022_c6, encoded by HLX48_RS03455.
- MNXM3 + MNXM727276 + MNXM1092457 => MNXM11 + MNXM728294 + MNXM1092458 in the cytosol_6. MNXR154400_c6, encoded by HLX48_RS00875.
- H2O + MNXM1092458 => MNXM1 + MNXM727276 + MNXM1092457 in the cytosol_6. MNXR162561_c6, encoded by HLX48_RS12020.
- 2 MNXM1 + MNXM742 => MNXM729302 + MNXM13 in the cytosol_6. MNXR96481_c6, no gene assigned.
- MNXM729302 + MNXM1108206 => H2O + MNXM1107821 in the cytosol_6. MNXR192440_c6_r, no gene assigned.
- MNXM3 + MNXM1107821 + MNXM90665 => MNXM1 + MNXM11 + MNXM728294 + MNXM741178 in the cytosol_6. MNXR153029_c6, no gene assigned.
- MNXM1 + MNXM738702 + MNXM10116 => MNXM5 + MNXM10035 in the cytosol_6. MNXR134956_c6, encoded by HLX48_RS00380.
- MNXM10035 => H2O + MNXM9168 in the cytosol_6. MNXR134957_c6, encoded by HLX48_RS09995.
- H2O + MNXM9168 => MNXM10035 in the cytosol_6. MNXR134957_c6_r, encoded by HLX48_RS09995.
- MNXM5 + MNXM10035 => MNXM1 + MNXM738702 + MNXM10116 in the cytosol_6. MNXR134956_c6_r, encoded by HLX48_RS00380.
- 2 MNXM1 + MNXM11395 => MNXM13 + MNXM7306 in the cytosol_6. MNXR136233_c6, encoded by HLX48_RS01530.
- 2 MNXM1 + MNXM11361 => MNXM13 + MNXM7295 in the cytosol_6. MNXR136232_c6, encoded by HLX48_RS01530.
- 2 MNXM1 + MNXM11397 => MNXM13 + MNXM7307 in the cytosol_6. MNXR136231_c6, encoded by HLX48_RS01530.
- MNXM1 + MNXM29 + MNXM741253 => MNXM13 + MNXM740461 in the cytosol_6. MNXR144963_c6, encoded by HLX48_RS05035.
- 2 MNXM1 + MNXM11399 => MNXM13 + MNXM7308 in the cytosol_6. MNXR136230_c6, encoded by HLX48_RS01530.
- MNXM1 + MNXM726914 => MNXM13 + MNXM829 in the cytosol_6. MNXR151145_c6, encoded by HLX48_RS08865.
- H2O + MNXM829 => MNXM1 + MNXM716 in the cytosol_6. MNXR102247_c6, encoded by HLX48_RS08865.
- 2 MNXM1 + MNXM11359 => MNXM13 + MNXM7294 in the cytosol_6. MNXR136229_c6, encoded by HLX48_RS01530.
- 2 MNXM1 + MNXM1104857 => MNXM726711 + MNXM740871 in the cytosol_6. MNXR146433_c6, encoded by HLX48_RS02945 and HLX48_RS00015.
- MNXM726711 + MNXM164684 => 2 MNXM1 + MNXM53152 in the cytosol_6. MNXR114626_c6, encoded by HLX48_RS09010.
- 2 MNXM1 + MNXM11393 => MNXM13 + MNXM7305 in the cytosol_6. MNXR136228_c6, encoded by HLX48_RS01530.
- 2 MNXM1 + MNXM732620 + 2 MNXM731962 => 2 H2O + 2 MNXM731953 in the cytosol_6. MNXR151655_c6, encoded by HLX48_RS07400.
- MNXM731834 + 2 MNXM731953 => 2 MNXM1 + MNXM23 + 2 MNXM731962 in the cytosol_6. MNXR151787_c6, encoded by HLX48_RS01845 and HLX48_RS01850 and HLX48_RS07270 and HLX48_RS09890.
- H2O + MNXM1 + MNXM4998 => MNXM729302 + MNXM1104899 in the cytosol_6. MNXR113383_c6, encoded by HLX48_RS02345.
- MNXM1 + MNXM726092 + MNXM3054 => H2O + MNXM728294 + MNXM1104368 in the cytosol_6. MNXR190076_c6, encoded by HLX48_RS02565 and HLX48_RS07825.
- MNXM1103718 + MNXM1104368 => MNXM11 + MNXM1103700 in the cytosol_6. MNXR189259_c6, encoded by HLX48_RS02665.
- MNXM1103553 + MNXM1104368 => MNXM11 + MNXM11740 in the cytosol_6. MNXR114873_c6, encoded by HLX48_RS02555.
- MNXM1 + MNXM1104368 + MNXM1193 => H2O + MNXM1101269 in the cytosol_6. MNXR140619_c6, encoded by HLX48_RS02555.
- H2O + MNXM1101269 => MNXM1 + MNXM1104368 + MNXM1193 in the cytosol_6. MNXR140619_c6_r, encoded by HLX48_RS02555.
- MNXM1 + MNXM741439 => MNXM13 + MNXM124 in the cytosol_6. MNXR153280_c6, encoded by HLX48_RS12075.
- MNXM1 + MNXM738702 + MNXM725938 => MNXM5 + MNXM725916 in the cytosol_6. MNXR150756_c6, encoded by HLX48_RS00380.
- MNXM5 + MNXM162 => MNXM1 + MNXM738702 + MNXM1093495 in the cytosol_6. MNXR191205_c6, encoded by HLX48_RS07995 or HLX48_RS08000.
- MNXM1 + MNXM738702 + MNXM1093495 => MNXM5 + MNXM89661 in the cytosol_6. MNXR191204_c6_r, encoded by HLX48_RS07995 or HLX48_RS08000.
- MNXM5 + MNXM3963 => MNXM1 + MNXM738702 + MNXM1093495 in the cytosol_6. MNXR173259_c6, encoded by HLX48_RS07995 or HLX48_RS08000.
- MNXM1 + MNXM738702 + MNXM1093495 => MNXM5 + MNXM162 in the cytosol_6. MNXR191205_c6_r, encoded by HLX48_RS07995 or HLX48_RS08000.
- MNXM162 => MNXM25 + MNXM69 in the cytosol_6. MNXR191124_c6, encoded by HLX48_RS07955.
- MNXM25 + MNXM1103802 => MNXM1104774 + MNXM729595 in the cytosol_6. MNXR188565_c6_r, encoded by HLX48_RS05230 or (HLX48_RS05225 and HLX48_RS05230) or (HLX48_RS05230 and HLX48_RS08880) or (HLX48_RS07160 and HLX48_RS07155).
- MNXM1104774 + MNXM731593 => MNXM25 + MNXM1104235 in the cytosol_6. MNXR107306_c6, encoded by HLX48_RS02630.
- MNXM1104235 => H2O + MNXM1137668 in the cytosol_6. MNXR195397_c6_r, encoded by HLX48_RS02185.
- MNXM25 + MNXM1104235 => MNXM1104774 + MNXM731593 in the cytosol_6. MNXR107306_c6_r, encoded by HLX48_RS02630.
- MNXM1104774 + MNXM1277 => MNXM727276 + MNXM735017 in the cytosol_6. MNXR152934_c6, encoded by HLX48_RS09060.
- MNXM3 + MNXM727276 + MNXM1092455 => MNXM11 + MNXM728294 + MNXM1092456 in the cytosol_6. MNXR154401_c6, encoded by HLX48_RS00875.
- H2O + MNXM1092456 => MNXM1 + MNXM727276 + MNXM1092455 in the cytosol_6. MNXR162562_c6, encoded by HLX48_RS12020.
- MNXM1 + MNXM738702 + MNXM361 + MNXM118 => H2O + MNXM5 + MNXM741439 in the cytosol_6. MNXR153283_c6, encoded by HLX48_RS12070.
- MNXM5 + MNXM90191 => MNXM1 + MNXM738702 + MNXM909 in the cytosol_6. MNXR103108_c6, encoded by HLX48_RS02275.
- MNXM1 + MNXM1805 => MNXM13 + MNXM91795 in the cytosol_6. MNXR110386_c6, encoded by HLX48_RS01875.
- 2 MNXM1 + MNXM1101289 + MNXM4961 => MNXM11 + MNXM13 + MNXM662 in the cytosol_6. MNXR114031_c6, encoded by HLX48_RS10450.
- MNXM1 + MNXM465 => H2O + MNXM252 in the cytosol_6. MNXR97428_c6_r, encoded by HLX48_RS04430 or HLX48_RS06920.
- MNXM232 + MNXM252 => MNXM191 + MNXM235 in the cytosol_6. MNXR97418_c6, encoded by HLX48_RS06685.
- MNXM1104453 + MNXM235 => MNXM11 + MNXM1103557 in the cytosol_6. MNXR188600_c6_r, encoded by HLX48_RS02490.
- MNXM509 + MNXM252 => MNXM223 + MNXM235 in the cytosol_6. MNXR97421_c6, encoded by HLX48_RS06685.
- MNXM737340 + MNXM252 => MNXM25 + MNXM235 in the cytosol_6. MNXR97425_c6, encoded by HLX48_RS06685.
- MNXM25 + MNXM732898 => 4 MNXM1 + MNXM1104774 + MNXM217 in the cytosol_6. MNXR104614_c6_r, no gene assigned.
- MNXM1104774 + MNXM732898 => 4 MNXM1 + MNXM727276 + MNXM726805 in the cytosol_6. MNXR96324_c6_r, no gene assigned.
- 2 MNXM1 + MNXM738702 + MNXM20 => H2O + MNXM770 + MNXM5 in the cytosol_6. MNXR106443_c6_r, no gene assigned.
- MNXM5 + MNXM737312 => MNXM738702 + MNXM13 + MNXM153 in the cytosol_6. MNXR146106_c6, encoded by HLX48_RS03155.
- MNXM741173 + MNXM153 => MNXM20 + MNXM76 in the cytosol_6. MNXR105000_c6, encoded by HLX48_RS11155.
- MNXM20 + MNXM741553 => MNXM741173 + MNXM315 in the cytosol_6. MNXR146599_c6, encoded by HLX48_RS03985 or HLX48_RS05015 or HLX48_RS06020 or HLX48_RS06730 or HLX48_RS08750 or HLX48_RS09450 or HLX48_RS13100.
- MNXM741173 + MNXM315 => MNXM20 + MNXM741553 in the cytosol_6. MNXR146599_c6_r, encoded by HLX48_RS03985 or HLX48_RS05015 or HLX48_RS06020 or HLX48_RS06730 or HLX48_RS08750 or HLX48_RS09450 or HLX48_RS13100.
- MNXM20 + MNXM268 => MNXM741173 + MNXM263 in the cytosol_6. MNXR95160_c6, encoded by HLX48_RS01470 or HLX48_RS08610.
- MNXM8 + MNXM727276 + MNXM263 => MNXM10 + MNXM13 + MNXM1104451 in the cytosol_6. MNXR190426_c6, encoded by HLX48_RS09065.
- MNXM1 + MNXM10 + MNXM46 => MNXM8 + MNXM1107192 in the cytosol_6. MNXR101439_c6_r, encoded by HLX48_RS07725.
- MNXM8 + MNXM1107192 => MNXM10 + MNXM13 + MNXM23 in the cytosol_6. MNXR101446_c6, encoded by HLX48_RS11585.
- MNXM1 + MNXM10 + MNXM1514 => MNXM8 + MNXM1407 in the cytosol_6. MNXR102495_c6_r, encoded by HLX48_RS06720.
- MNXM8 + MNXM1407 => MNXM1 + MNXM10 + MNXM1514 in the cytosol_6. MNXR102495_c6, encoded by HLX48_RS06720.
- MNXM1 + MNXM10 + MNXM1107898 => MNXM8 + MNXM1104463 in the cytosol_6. MNXR191291_c6_r, no gene assigned.
- MNXM8 + MNXM1104463 => MNXM1 + MNXM10 + MNXM1107898 in the cytosol_6. MNXR191291_c6, no gene assigned.
- 3 MNXM1 + 2 MNXM10 + MNXM1104890 => H2O + 2 MNXM8 + MNXM1104702 in the cytosol_6. MNXR152122_c6_r, encoded by HLX48_RS00755.
- MNXM1104702 => MNXM1104754 in the cytosol_6. MNXR152254_c6, encoded by HLX48_RS11785.
- MNXM1104754 => MNXM1104702 in the cytosol_6. MNXR152254_c6_r, encoded by HLX48_RS11785.
- H2O + 2 MNXM8 + MNXM1104702 => 3 MNXM1 + 2 MNXM10 + MNXM1104890 in the cytosol_6. MNXR152122_c6, encoded by HLX48_RS00755.
- MNXM1 + MNXM10 + MNXM20 + MNXM1106164 => H2O + MNXM8 + MNXM735171 in the cytosol_6. MNXR188816_c6_r, encoded by HLX48_RS12070.
- H2O + MNXM8 + MNXM735171 => MNXM1 + MNXM10 + MNXM20 + MNXM1106164 in the cytosol_6. MNXR188816_c6, encoded by HLX48_RS12070.
- MNXM1 + MNXM10 + MNXM729613 => MNXM8 + MNXM1104590 in the cytosol_6. MNXR145654_c6_r, encoded by HLX48_RS04100.
- MNXM8 + MNXM1104590 => MNXM1 + MNXM10 + MNXM729613 in the cytosol_6. MNXR145654_c6, encoded by HLX48_RS04100.
- MNXM1 + MNXM10 + MNXM281 => MNXM8 + MNXM1103936 in the cytosol_6. MNXR190916_c6_r, encoded by HLX48_RS10110.
- MNXM8 + MNXM1091778 => MNXM1 + MNXM10 + MNXM1091872 in the cytosol_6. MNXR158017_c6, encoded by HLX48_RS00950 or HLX48_RS05685.
- MNXM727276 + MNXM1091872 => MNXM1092837 + MNXM1104266 in the cytosol_6. MNXR159063_c6, encoded by HLX48_RS05680.
- MNXM1092837 => MNXM1 + MNXM1104631 in the cytosol_6. MNXR153840_c6, encoded by HLX48_RS05685.
- MNXM1 + MNXM738702 + MNXM2124 => MNXM5 + MNXM694 in the cytosol_6. MNXR97797_c6_r, encoded by HLX48_RS13195.
- MNXM5 + MNXM1103600 => MNXM1 + MNXM738702 + MNXM1103598 in the cytosol_6. MNXR134473_c6, encoded by HLX48_RS13390 and HLX48_RS14040.
- MNXM1 + MNXM738702 + MNXM1103598 => MNXM5 + MNXM1103600 in the cytosol_6. MNXR134473_c6_r, encoded by HLX48_RS13390 and HLX48_RS14040.
- MNXM5 + MNXM1106112 => MNXM1 + MNXM738702 + MNXM1104310 in the cytosol_6. MNXR146520_c6, encoded by HLX48_RS13390 and HLX48_RS14040.
- MNXM1104310 => MNXM1104509 in the cytosol_6. MNXR146516_c6_r, encoded by HLX48_RS07930.
- MNXM1104509 => MNXM1104310 in the cytosol_6. MNXR146516_c6, encoded by HLX48_RS07930.
- MNXM1 + MNXM738702 + MNXM1104310 => MNXM5 + MNXM1106112 in the cytosol_6. MNXR146520_c6_r, encoded by HLX48_RS13390 and HLX48_RS14040.
- MNXM5 + MNXM89612 => MNXM1 + MNXM738702 + MNXM435 in the cytosol_6. MNXR95711_c6_r, encoded by HLX48_RS10810 or HLX48_RS14375.
- 2 MNXM1 + MNXM738702 + MNXM1406 => H2O + MNXM5 + MNXM1378 in the cytosol_6. MNXR100113_c6_r, encoded by HLX48_RS04220 or HLX48_RS08190.
- MNXM5 + 2 MNXM490899 => MNXM1 + MNXM738702 + MNXM729383 in the cytosol_6. MNXR100098_c6_r, encoded by HLX48_RS07485.
- MNXM1 + MNXM29 + MNXM738068 => H2O + MNXM1093058 in the cytosol_6. MNXR157861_c6_r, encoded by HLX48_RS10760.
- H2O + MNXM1093058 => MNXM1 + MNXM29 + MNXM738068 in the cytosol_6. MNXR157861_c6, encoded by HLX48_RS10760.
- MNXM1 + MNXM29 + MNXM1106762 => H2O + MNXM1093060 in the cytosol_6. MNXR157872_c6_r, encoded by HLX48_RS10760.
- H2O + MNXM1093060 => MNXM1 + MNXM29 + MNXM1106762 in the cytosol_6. MNXR157872_c6, encoded by HLX48_RS10760.
- 2 MNXM1106762 => H2O + MNXM729832 in the cytosol_6. MNXR191131_c6_r, encoded by HLX48_RS10255 or HLX48_RS11205.
- H2O + MNXM729832 => 2 MNXM1106762 in the cytosol_6. MNXR191131_c6, encoded by HLX48_RS10255 or HLX48_RS11205.
- MNXM1 + MNXM29 + MNXM741664 => H2O + MNXM1093062 in the cytosol_6. MNXR157881_c6_r, encoded by HLX48_RS10760.
- H2O + MNXM1093062 => MNXM1 + MNXM29 + MNXM741664 in the cytosol_6. MNXR157881_c6, encoded by HLX48_RS10760.
- MNXM1 + MNXM29 + MNXM76 => H2O + MNXM1093063 in the cytosol_6. MNXR157886_c6_r, encoded by HLX48_RS10760.
- H2O + MNXM1093063 => MNXM1 + MNXM29 + MNXM76 in the cytosol_6. MNXR157886_c6, encoded by HLX48_RS10760.
- MNXM1 + MNXM60 => H2O + MNXM13 in the cytosol_6. MNXR100482_c6_r, encoded by HLX48_RS07490 (can also be spontaneous).
- MNXM1 + MNXM738702 + MNXM2124 => MNXM5 + MNXM737787 in the cytosol_6. MNXR101242_c6_r, encoded by HLX48_RS13150 or HLX48_RS13195.
- 2 MNXM1 + MNXM5 + MNXM734080 => MNXM738702 + MNXM1218 in the cytosol_6. MNXR102540_c6_r, encoded by HLX48_RS09975.
- MNXM738702 + 2 MNXM735438 + 2 MNXM1107902 => MNXM1 + MNXM5 + 2 MNXM732398 in the cytosol_6. MNXR192003_c6, encoded by HLX48_RS02885.
- MNXM3 + MNXM1 + MNXM2949 => MNXM40333 + MNXM56896 in the cytosol_6. MNXR106406_c6_r, encoded by HLX48_RS02515.
- MNXM40333 + MNXM1177 => MNXM3 + MNXM1108206 in the cytosol_6. MNXR96085_c6_r, encoded by HLX48_RS01335.
- H2O + MNXM735438 + MNXM1108206 => MNXM729302 + MNXM732620 + MNXM46 in the cytosol_6. MNXR154806_c6, encoded by HLX48_RS05945 or HLX48_RS14240.
- MNXM46 + MNXM696 => MNXM1108206 + MNXM737312 in the cytosol_6. MNXR147400_c6, encoded by HLX48_RS05015.
- MNXM1108206 + MNXM232 => MNXM1 + MNXM191 + MNXM599 in the cytosol_6. MNXR96091_c6, encoded by HLX48_RS05945.
- 2 MNXM1 + MNXM78362 => MNXM1108136 + MNXM726711 in the cytosol_6. MNXR134211_c6_r, encoded by HLX48_RS09010.
- MNXM726711 + MNXM740871 => 2 MNXM1 + MNXM1104857 in the cytosol_6. MNXR146433_c6_r, encoded by HLX48_RS02945 and HLX48_RS00015.
- MNXM1 + MNXM738702 + MNXM75 => MNXM5 + MNXM1108092 in the cytosol_6. MNXR95726_c6_r, encoded by HLX48_RS10810.
- MNXM8 + MNXM1108092 => MNXM1 + MNXM10 + MNXM75 in the cytosol_6. MNXR95725_c6_r, encoded by HLX48_RS03805 or HLX48_RS04695 or HLX48_RS10810.
- MNXM1 + MNXM10 + MNXM460 => MNXM8 + MNXM89612 in the cytosol_6. MNXR100326_c6_r, encoded by HLX48_RS10810.
- MNXM8 + MNXM89612 => MNXM1 + MNXM10 + MNXM460 in the cytosol_6. MNXR100326_c6, encoded by HLX48_RS10810.
- MNXM1 + MNXM10 + MNXM1108073 => MNXM9 + MNXM8 + MNXM739946 in the cytosol_6. MNXR191943_c6_r, encoded by HLX48_RS06375 or HLX48_RS12085.
- MNXM733314 + MNXM739946 => MNXM1107898 + MNXM258 in the cytosol_6. MNXR112107_c6, encoded by HLX48_RS00905.
- MNXM1107898 => MNXM1105855 in the cytosol_6. MNXR145972_c6_r, encoded by HLX48_RS04125.
- MNXM1107898 + MNXM258 => MNXM739945 + MNXM733314 in the cytosol_6. MNXR146501_c6_r, encoded by HLX48_RS00905.
- MNXM733314 => MNXM739659 in the cytosol_6. MNXR151867_c6, encoded by HLX48_RS04890.
- MNXM3 + MNXM739659 => MNXM1 + MNXM40333 + MNXM731697 in the cytosol_6. MNXR151869_c6, encoded by HLX48_RS12400.
- MNXM1 + MNXM10 + MNXM1104300 => MNXM8 + MNXM727276 + MNXM1017 in the cytosol_6. MNXR153111_c6_r, no gene assigned.
- MNXM8 + MNXM727276 + MNXM1017 => MNXM1 + MNXM10 + MNXM1104300 in the cytosol_6. MNXR153111_c6, no gene assigned.
- 2 MNXM1 + MNXM10 + MNXM164 => H2O + MNXM8 + MNXM577 in the cytosol_6. MNXR105209_c6_r, encoded by HLX48_RS01130 or HLX48_RS01630 or HLX48_RS01780 or HLX48_RS04220 or HLX48_RS04615 or HLX48_RS04805 or HLX48_RS08190 or HLX48_RS08755 or HLX48_RS08905 or HLX48_RS12920.
- H2O + MNXM8 + MNXM577 => 2 MNXM1 + MNXM10 + MNXM164 in the cytosol_6. MNXR105209_c6, encoded by HLX48_RS01130 or HLX48_RS01630 or HLX48_RS01780 or HLX48_RS04220 or HLX48_RS04615 or HLX48_RS04805 or HLX48_RS08190 or HLX48_RS08755 or HLX48_RS08905 or HLX48_RS12920.
- 2 MNXM1 + MNXM10 + MNXM217 => H2O + MNXM8 + MNXM371 in the cytosol_6. MNXR96365_c6_r, encoded by HLX48_RS01130 or HLX48_RS01630 or HLX48_RS01780 or HLX48_RS04010 or HLX48_RS04220 or HLX48_RS04615 or HLX48_RS04805 or HLX48_RS08190 or HLX48_RS08755 or HLX48_RS08905.
- H2O + MNXM8 + MNXM371 => 2 MNXM1 + MNXM10 + MNXM217 in the cytosol_6. MNXR96365_c6, encoded by HLX48_RS01130 or HLX48_RS01630 or HLX48_RS01780 or HLX48_RS04010 or HLX48_RS04220 or HLX48_RS04615 or HLX48_RS04805 or HLX48_RS08190 or HLX48_RS08755 or HLX48_RS08905.
- MNXM1 + MNXM10 + MNXM244 => MNXM8 + MNXM872 in the cytosol_6. MNXR94902_c6_r, encoded by HLX48_RS04810.
- MNXM8 + MNXM872 => MNXM1 + MNXM10 + MNXM244 in the cytosol_6. MNXR94902_c6, encoded by HLX48_RS04810.
- MNXM1 + MNXM10 + MNXM461 => MNXM8 + MNXM740330 in the cytosol_6. MNXR107157_c6_r, encoded by HLX48_RS02275.
- MNXM8 + MNXM740330 => MNXM1 + MNXM10 + MNXM461 in the cytosol_6. MNXR107157_c6, encoded by HLX48_RS02275.
- MNXM1 + MNXM10 + MNXM734590 => MNXM8 + MNXM1107139 in the cytosol_6. MNXR107167_c6_r, encoded by HLX48_RS10810.
- MNXM8 + MNXM1107139 => MNXM1 + MNXM10 + MNXM734590 in the cytosol_6. MNXR107167_c6, encoded by HLX48_RS10810.
- MNXM1 + MNXM10 + MNXM305 => MNXM8 + MNXM1105919 in the cytosol_6. MNXR145204_c6_r, encoded by HLX48_RS04315.
- MNXM8 + MNXM1091822 => MNXM1 + MNXM10 + MNXM1091902 in the cytosol_6. MNXR158018_c6, encoded by HLX48_RS00950 or HLX48_RS05685.
- MNXM727276 + MNXM1091902 => MNXM1104266 + MNXM1093138 in the cytosol_6. MNXR159064_c6, encoded by HLX48_RS05680.
- MNXM1104266 + MNXM1106160 => MNXM727276 + MNXM1104572 in the cytosol_6. MNXR190507_c6_r, encoded by HLX48_RS05240 or HLX48_RS05680.
- MNXM3 + MNXM727276 + MNXM1092461 => MNXM11 + MNXM728294 + MNXM1092462 in the cytosol_6. MNXR154402_c6, encoded by HLX48_RS00875.
- H2O + MNXM1092462 => MNXM1 + MNXM727276 + MNXM1092461 in the cytosol_6. MNXR162563_c6, encoded by HLX48_RS12020.
- 2 MNXM1 + MNXM738702 + MNXM164 => H2O + MNXM5 + MNXM577 in the cytosol_6. MNXR106904_c6_r, encoded by HLX48_RS04070.
- MNXM5 + MNXM4930 => MNXM1 + MNXM738702 + MNXM1093448 in the cytosol_6. MNXR188806_c6_r, no gene assigned.
- 2 MNXM1 + MNXM738702 + MNXM217 => H2O + MNXM5 + MNXM371 in the cytosol_6. MNXR106982_c6_r, encoded by HLX48_RS04070.
- MNXM727657 + MNXM371 => MNXM1106179 in the cytosol_6. MNXR107164_c6_r, encoded by HLX48_RS04810.
- MNXM1106179 => MNXM727657 + MNXM371 in the cytosol_6. MNXR107164_c6, encoded by HLX48_RS04810.
- MNXM727657 + MNXM736420 => MNXM728224 in the cytosol_6. MNXR147845_c6_r, encoded by HLX48_RS04810.
- MNXM728224 => MNXM727657 + MNXM736420 in the cytosol_6. MNXR147845_c6, encoded by HLX48_RS04810.
- MNXM5 + MNXM602 => MNXM1 + MNXM738702 + MNXM611 in the cytosol_6. MNXR104378_c6_r, encoded by HLX48_RS09195.
- MNXM1 + MNXM738702 + MNXM169454 => MNXM5 + MNXM737068 in the cytosol_6. MNXR146762_c6_r, encoded by HLX48_RS02275.
- MNXM5 + MNXM727276 + MNXM172 => MNXM1 + MNXM738702 + MNXM1104774 in the cytosol_6. MNXR188864_c6_r, encoded by HLX48_RS01130.
- MNXM40333 + MNXM9 + MNXM1104774 => MNXM3 + MNXM727276 + MNXM25 in the cytosol_6. MNXR188878_c6_r, encoded by HLX48_RS09045 and HLX48_RS09050.
- MNXM25 + MNXM618 => MNXM1 + MNXM1104774 + MNXM291 in the cytosol_6. MNXR107052_c6_r, encoded by HLX48_RS02630.
- MNXM1104774 => MNXM738783 in the cytosol_6. MNXR188435_c6_r, no gene assigned.
- MNXM738783 => MNXM1107904 in the cytosol_6. MNXR101657_c6, no gene assigned.
- MNXM1104774 + MNXM26 => MNXM25 + MNXM1104266 in the cytosol_6. MNXR188880_c6_r, encoded by HLX48_RS08815.
- MNXM1104266 + MNXM1093064 => MNXM727276 + MNXM1092868 in the cytosol_6. MNXR157846_c6_r, encoded by HLX48_RS12455 or HLX48_RS12635.
- MNXM3 + MNXM727276 + MNXM1092459 => MNXM11 + MNXM728294 + MNXM1092460 in the cytosol_6. MNXR154403_c6, encoded by HLX48_RS00875.
- H2O + MNXM1092460 => MNXM1 + MNXM727276 + MNXM1092459 in the cytosol_6. MNXR162564_c6, encoded by HLX48_RS12020.
- MNXM1 + MNXM738702 + MNXM461 => MNXM5 + MNXM740330 in the cytosol_6. MNXR107158_c6_r, encoded by HLX48_RS02275.
- MNXM5 + MNXM5389 => MNXM1 + MNXM738702 + MNXM6837 in the cytosol_6. MNXR94943_c6_r, encoded by HLX48_RS00380.
- MNXM1 + MNXM738702 + MNXM1137670 => MNXM5 + MNXM736685 in the cytosol_6. MNXR192036_c6_r, encoded by HLX48_RS02275.
- MNXM5 + MNXM5390 => MNXM1 + MNXM738702 + MNXM6838 in the cytosol_6. MNXR94945_c6_r, encoded by HLX48_RS00380.
- MNXM1 + MNXM738702 + MNXM727819 => MNXM5 + MNXM737068 in the cytosol_6. MNXR151768_c6_r, encoded by HLX48_RS08560.
- MNXM5 + MNXM6556 => MNXM1 + MNXM738702 + MNXM6839 in the cytosol_6. MNXR94947_c6_r, encoded by HLX48_RS00380.